Inositol phosphate metabolism in Salmonella typhimurium (strain 4/74)
Subsystem of Path2Models BMID000000141954, a genome-scale metabolic model of Salmonella typhimurium (strain 4/74). It holds 14 reactions and 14 genes.
The model assigns no subsystems; reactions are grouped by the KEGG pathway of their KEGG reaction, so a group may be only a fragment of its pathway. Arrows are two-way because the pipeline did not curate directions.

1. D-glyceraldehyde-3-phosphate aldose-ketose-isomerase (MNXR5115_i), EC 5.3.1.1
   glycerone phosphate ⇌ D-glyceraldehyde 3-phosphate  (intracellular)
   Genes: STM474_4263 or MetaCyc_GH9O_5045_MONOMER

2. 1D-myo-Inositol 4-phosphate phosphohydrolase (MNXR3547_i), EC 3.1.3.25
   H2O + 1D-myo-inositol 4-phosphate(2-) ⇌ myo-inositol + phosphate  (intracellular)
   Genes: STM474_2650

3. 1D-myo-Inositol 3-phosphate phosphohydrolase (MNXR3546_i), EC 3.1.3.25
   H2O + 1D-myo-inositol 3-phosphate(2-) ⇌ myo-inositol + phosphate  (intracellular)
   Genes: STM474_2650 or MetaCyc_GH9O_383_MONOMER

4. myo-Inositol:NAD+ 2-oxidoreductase (MNXR3109_i), EC 1.1.1.18
   H(+) + NADH(2-) + 2,4,6/3,5-pentahydroxycyclohexanone ⇌ myo-inositol + NAD(+)  (intracellular)
   Genes: STM474_4622 or STM474_4629

5. 1D-myo-Inositol 1-phosphate phosphohydrolase (MNXR3542_i), EC 3.1.3.25
   H2O + 1D-myo-inositol 1-phosphate(2-) ⇌ myo-inositol + phosphate  (intracellular)
   Genes: STM474_2650 or MetaCyc_GH9O_383_MONOMER or MetaCyc_GH9O_2429_MONOMER

6. 3-Oxopropanoate:NAD+ oxidoreductase (decarboxylating, CoA-acetylating) (MNXR3607_i), EC 1.2.1.-, 1.2.1.18, 1.2.1.27
   CoA + 3-oxopropanoate + NAD(+) ⇌ NADH(2-) + CO(2) + acetyl-CoA(4-)  (intracellular)
   Genes: STM474_4619

7. 3-Oxopropanoate:NADP+ oxidoreductase (decarboxylating, CoA-acetylating) (MNXR5704_i), EC 1.2.1.-, 1.2.1.18
   CO(2) + acetyl-CoA(4-) + NADPH ⇌ CoA + 3-oxopropanoate + NADP(+)  (intracellular)
   Genes: STM474_4619

8. D-chiro-inositol:NAD+ oxidoreductase (MNXR36685_i), EC 1.1.1.18, 1.1.1.n6
   H(+) + NADH(2-) + 2D-2,3,5/4,6-pentahydroxycyclohexanone ⇌ 1D-chiro-inositol + NAD(+)  (intracellular)
   Genes: STM474_4622 or STM474_4629

9. 2,4,6/3,5-Pentahydroxycyclohexanone hydro-lyase (MNXR57735_i), EC 4.2.1.44
   H(+) + 3D-3,5/4-trihydroxycyclohexane-1,2-dione + H2O ⇌ 2,4,6/3,5-pentahydroxycyclohexanone  (intracellular)
   Genes: STM474_4621

10. R09952 (MNXR36686_i), EC 5.3.99.-, 5.3.99.n1
   2,4,6/3,5-pentahydroxycyclohexanone ⇌ 2D-2,3,5/4,6-pentahydroxycyclohexanone  (intracellular)
   Genes: STM474_4624 or STM474_4631

11. 3D-(3,5/4)-Trihydroxycyclohexane-1,2-dione acylhydrolase (decyclizing) (MNXR60863_i), EC 3.7.1.-, 3.7.1.n2
   H(+) + 3D-3,5/4-trihydroxycyclohexane-1,2-dione + H2O ⇌ H(+) + 5-deoxy-D-glucuronate  (intracellular)
   Genes: STM474_4628

12. 5-Deoxy-glucuranate isomerase (MNXR18179_i), EC 5.3.1.-, 5.3.1.n1
   5-dehydro-2-deoxy-D-gluconate ⇌ 5-deoxy-D-glucuronate  (intracellular)
   Genes: STM474_4618

13. ATP:5-dehydro-2-deoxy-D-gluconate 6-phosphotransferase (MNXR8291_i), EC 2.7.1.92
   H(+) + 6-phosphonato-5-dehydro-2-deoxy-D-gluconate(3-) + ADP ⇌ 5-dehydro-2-deoxy-D-gluconate + ATP  (intracellular)
   Genes: STM474_4626

14. 1D-myo-inositol-3-phosphate lyase (isomerizing) (MNXR60386_i), EC 5.5.1.4
   beta-D-glucose 6-phosphate(2-) ⇌ 1D-myo-inositol 3-phosphate(2-)  (intracellular)

Genes: STM474_4263, MetaCyc_GH9O_5045_MONOMER, STM474_4619, STM474_2650, MetaCyc_GH9O_383_MONOMER, STM474_4622, STM474_4629, MetaCyc_GH9O_2429_MONOMER, STM474_4621, STM474_4628, STM474_4618, STM474_4626, STM474_4624, STM474_4631